reactive oxygen species degradation in Gemmata massiliana
Subsystem of Gemmata_massiliana (AuReMe/HoloInteract), a genome-scale metabolic model of Gemmata massiliana. It holds 3 reactions and 5 genes.

- 2 hydrogen peroxide -> dioxygen + 2 H2O in the cytosol. catalase, encoded by (SOIL9_RS37000) or (SOIL9_RS29370) or (SOIL9_RS10755).
- hydrogen peroxide + Fe2+ -> hydroxyl radical + OH- + Fe3+ in the cytosol. Fenton reaction, no gene assigned.
- 2 superoxide + 2 H+ -> hydrogen peroxide + dioxygen in the cytosol. superoxide dismutase, encoded by (SOIL9_RS06475) or (SOIL9_RS03700).